One subsystem of output_orthofinder_from_UTI89 (PaulineGHG/aucomana), a genome-scale metabolic model of an organism or community that the file does not name: 3 reactions and 6 genes.

1. carnitine operon protein CaiE
   hydrogencarbonate + H+ ⇌ CO2 + H2O  (cytosol)
   Genes: (ECIAI1_0124) or (ECIAI1_0037) or (ECIAI1_1227)

2. acetyl CoA carboxylase, biotin carboxylase subunit
   a [biotin carboxyl-carrier-protein dimer]-N6-biotinyl-L-lysine + hydrogencarbonate + ATP → phosphate + a [carboxyl-carrier protein dimer]-N6-carboxybiotinyl-L-lysine + ADP + H+  (cytosol)
   Genes: ECIAI1_3399

3. acetyl-CoA carboxylase, carboxytransferase component, alpha subunit
   acetyl-CoA + a [carboxyl-carrier protein dimer]-N6-carboxybiotinyl-L-lysine → malonyl-CoA + a [biotin carboxyl-carrier-protein dimer]-N6-biotinyl-L-lysine  (cytosol)
   Genes: (ECIAI1_2393) or (ECIAI1_0185)

Genes: ECIAI1_3399, ECIAI1_2393, ECIAI1_0185, ECIAI1_0124, ECIAI1_0037, ECIAI1_1227

Subsystem: glyoxylate assimilation